Biosynthesis of secondary metabolites - Bacillus amyloliquefaciens TA208 (part 3 of 3)
KEGG pathway baz01110
Organism: Bacillus amyloliquefaciens TA208 (Prokaryotes > Bacteria > Bacilli > Bacillus)
Genes are placed on KEGG's reference pathway by orthology. The organism may not use every step.

[Further reactions]
  ADP <=> ATP. ATP + NDP <=> ADP + Nucleoside triphosphate (R00331, EC 2.7.4.6). Catalysed by nucleoside-diphosphate kinase: ndk (BAMTA208_05600).
  L-Ornithine <=> L-Glutamate 5-semialdehyde. L-Ornithine + 2-Oxoglutarate <=> L-Glutamate 5-semialdehyde + L-Glutamate (R00667, EC 2.6.1.13). Catalysed by ornithine--oxo-acid transaminase: rocD (BAMTA208_20280).
  L-Glutamate 5-semialdehyde <=> L-Glutamyl 5-phosphate. L-Glutamate 5-semialdehyde + Orthophosphate + NADP+ <=> L-Glutamyl 5-phosphate + NADPH + H+ (R03313, EC 1.2.1.41). Catalysed by glutamate-5-semialdehyde dehydrogenase: proA (BAMTA208_10580).
  N-Acetyl-L-glutamate 5-semialdehyde <=> N-Acetyl-L-glutamate 5-phosphate. N-Acetyl-L-glutamate 5-semialdehyde + Orthophosphate + NADP+ <=> N-Acetyl-L-glutamate 5-phosphate + NADPH + H+ (R03443, EC 1.2.1.38). Catalysed by N-acetyl-gamma-glutamyl-phosphate reductase: argC (BAMTA208_12010).
  S-Adenosylmethioninamine + Putrescine <=> Spermidine. S-Adenosylmethioninamine + Putrescine <=> 5'-Methylthioadenosine + Spermidine (R01920, EC 2.5.1.16). Catalysed by spermidine synthase: speE (BAMTA208_18940).
  sn-Glycerol 3-phosphate <=> Glycerone phosphate. sn-Glycerol 3-phosphate + NAD+ <=> Glycerone phosphate + NADH + H+ (R00842, EC 1.1.1.94). Catalysed by glycerol-3-phosphate dehydrogenase (NAD(P)+): gpsA (BAMTA208_05550).
  sn-Glycerol 3-phosphate <=> Glycerone phosphate. sn-Glycerol 3-phosphate + NADP+ <=> Glycerone phosphate + NADPH + H+ (R00844, EC 1.1.1.94). Catalysed by glycerol-3-phosphate dehydrogenase (NAD(P)+): gpsA.
  sn-Glycerol 3-phosphate <=> Glycerone phosphate. sn-Glycerol 3-phosphate + FAD <=> Glycerone phosphate + FADH2 (R00848, EC 1.1.5.3). Catalysed by glycerol-3-phosphate dehydrogenase: glpD (BAMTA208_04340).
  sn-Glycerol 3-phosphate <=> 1-Acyl-sn-glycerol 3-phosphate. Acyl phosphate + sn-Glycerol 3-phosphate <=> 1-Acyl-sn-glycerol 3-phosphate + Orthophosphate (R12241, EC 2.3.1.275). Catalysed by acyl phosphate:glycerol-3-phosphate acyltransferase: plsY (BAMTA208_08045).
  D-Ribulose 5-phosphate <=> D-Xylulose 5-phosphate (R01529, EC 5.1.3.1). Catalysed by ribulose-phosphate 3-epimerase: rpe (BAMTA208_09250).
  2-Polyprenyl-6-methoxy-1,4-benzoquinone <=> 2-Polyprenyl-3-methyl-6-methoxy-1,4-benzoquinone. 2-Polyprenyl-6-methoxy-1,4-benzoquinone + S-Adenosyl-L-methionine <=> 2-Polyprenyl-3-methyl-6-methoxy-1,4-benzoquinone + S-Adenosyl-L-homocysteine (R08774). Catalysed by demethylmenaquinone methyltransferase / 2-methoxy-6-polyprenyl-1,4-benzoquinol methylase: menH.
  D-Fructose 6-phosphate <=> D-Fructose 1,6-bisphosphate. ATP + D-Fructose 6-phosphate <=> ADP + D-Fructose 1,6-bisphosphate (R00756, EC 2.7.1.11). Catalysed by 6-phosphofructokinase 1: pfkA (BAMTA208_14345).
  D-Fructose 1,6-bisphosphate <=> Glycerone phosphate + D-Glyceraldehyde 3-phosphate (R01068, EC 4.1.2.13). Catalysed by fructose-bisphosphate aldolase, class II: fbaA (BAMTA208_18810).
  D-Glyceraldehyde 3-phosphate <=> Glycerone phosphate (R01015, EC 5.3.1.1). Catalysed by triosephosphate isomerase (TIM): tpiA (BAMTA208_17275).
  D-Glyceraldehyde 3-phosphate <=> 3-Phospho-D-glyceroyl phosphate. D-Glyceraldehyde 3-phosphate + Orthophosphate + NAD+ <=> 3-Phospho-D-glyceroyl phosphate + NADH + H+ (R01061, EC 1.2.1.12, 1.2.1.59). Catalysed by glyceraldehyde 3-phosphate dehydrogenase (phosphorylating): gapA (BAMTA208_17285); glyceraldehyde-3-phosphate dehydrogenase (NAD(P)+) (phosphorylating): gapB (BAMTA208_14250).
  D-Glyceraldehyde 3-phosphate <=> 3-Phospho-D-glyceroyl phosphate. D-Glyceraldehyde 3-phosphate + Orthophosphate + NADP+ <=> 3-Phospho-D-glyceroyl phosphate + NADPH + H+ (R01063, EC 1.2.1.59). Catalysed by glyceraldehyde-3-phosphate dehydrogenase (NAD(P)+) (phosphorylating): gapB.
  D-Glyceraldehyde 3-phosphate + D-Fructose 6-phosphate <=> D-Erythrose 4-phosphate + D-Xylulose 5-phosphate. D-Fructose 6-phosphate + D-Glyceraldehyde 3-phosphate <=> D-Erythrose 4-phosphate + D-Xylulose 5-phosphate (R01067, EC 2.2.1.1). Catalysed by transketolase: tkt (BAMTA208_08140).
  D-Glyceraldehyde 3-phosphate + Sedoheptulose 7-phosphate <=> D-Xylulose 5-phosphate + D-Ribose 5-phosphate. Sedoheptulose 7-phosphate + D-Glyceraldehyde 3-phosphate <=> D-Ribose 5-phosphate + D-Xylulose 5-phosphate (R01641, EC 2.2.1.1). Catalysed by transketolase: tkt.
  D-Ribose 5-phosphate <=> 5-Phospho-alpha-D-ribose 1-diphosphate. ATP + D-Ribose 5-phosphate <=> AMP + 5-Phospho-alpha-D-ribose 1-diphosphate (R01049, EC 2.7.6.1). Catalysed by ribose-phosphate pyrophosphokinase: prs (BAMTA208_00260).
  D-Ribose 5-phosphate <=> D-Ribulose 5-phosphate (R01056, EC 5.3.1.6). Catalysed by ribose 5-phosphate isomerase B: ywlF (BAMTA208_18700).
  D-Glyceraldehyde 3-phosphate + Sedoheptulose 7-phosphate <=> D-Erythrose 4-phosphate + D-Fructose 6-phosphate. Sedoheptulose 7-phosphate + D-Glyceraldehyde 3-phosphate <=> D-Erythrose 4-phosphate + D-Fructose 6-phosphate (R08575, EC 2.2.1.2). Catalysed by transaldolase: ywjH (BAMTA208_18805).
  D-Fructose 6-phosphate <=> D-Fructose 1,6-bisphosphate. D-Fructose 1,6-bisphosphate + H2O <=> D-Fructose 6-phosphate + Orthophosphate (R00762, EC 3.1.3.11). Catalysed by fructose-1,6-bisphosphatase II: glpX (BAMTA208_18795); fructose-1,6-bisphosphatase III: fbp (BAMTA208_20155).
  L-2-Aminoadipate <=> 2-Oxoadipate. L-2-Aminoadipate + 2-Oxoglutarate <=> 2-Oxoadipate + L-Glutamate (R01939, EC 2.6.1.39). Catalysed by 2-aminoadipate transaminase: BAMTA208_17360.
  2-Oxoadipate <=> Glutaryl-CoA. 2-Oxoadipate + CoA + NAD+ <=> Glutaryl-CoA + CO2 + NADH + H+ (R01933, EC 1.2.1.-). Catalysed by dihydrolipoyl dehydrogenase: acoL, pdhD, lpdV; 2-oxoglutarate dehydrogenase E2 component (dihydrolipoamide succinyltransferase): odhB.
  Deacetylcephalosporin C <=> Cephalosporin C. Cephalosporin C + H2O <=> Deacetylcephalosporin C + Acetate (R03062, EC 3.1.1.41). Catalysed by cephalosporin-C deacetylase: cah (BAMTA208_01460).
  Indole <=> L-Tryptophan. L-Serine + Indole <=> L-Tryptophan + H2O (R00674, EC 4.2.1.20). Catalysed by tryptophan synthase alpha chain: trpA; tryptophan synthase beta chain: trpB.
  S-Adenosyl-L-methionine <=> S-Adenosylmethioninamine. S-Adenosyl-L-methionine + H+ <=> S-Adenosylmethioninamine + CO2 (R00178, EC 4.1.1.50). Catalysed by S-adenosylmethionine decarboxylase: speD (BAMTA208_14245).
  2,3,4,5-Tetrahydrodipicolinate <=> N-Acetyl-L-2-amino-6-oxopimelate. 2,3,4,5-Tetrahydrodipicolinate + Acetyl-CoA + H2O <=> N-Acetyl-L-2-amino-6-oxopimelate + CoA (R04364, EC 2.3.1.89). Catalysed by tetrahydrodipicolinate N-acetyltransferase: dapH (BAMTA208_10055).
  L-Arginine <=> Urea + L-Ornithine. L-Arginine + H2O <=> L-Ornithine + Urea (R00551, EC 3.5.3.1). Catalysed by arginase: argI (BAMTA208_20270).
  L-Arginine <=> Agmatine. L-Arginine <=> Agmatine + CO2 (R00566, EC 4.1.1.19). Catalysed by arginine decarboxylase: speA (BAMTA208_09825).
  Agmatine <=> Putrescine. Agmatine + H2O <=> Putrescine + Urea (R01157, EC 3.5.3.11). Catalysed by agmatinase: speB (BAMTA208_18935).
  Propanoyl-CoA <=> (S)-Methylmalonyl-CoA. ATP + Propanoyl-CoA + HCO3- <=> ADP + Orthophosphate + (S)-Methylmalonyl-CoA (R01859, EC 6.4.1.3). Catalysed by propionyl-CoA carboxylase beta subunit: yqjD (BAMTA208_12270).
  Prephenate <=> 3-(4-Hydroxyphenyl)pyruvate. Prephenate + NAD+ <=> 3-(4-Hydroxyphenyl)pyruvate + CO2 + NADH + H+ (R01728, EC 1.3.1.12). Catalysed by prephenate dehydrogenase: tyrA (BAMTA208_05660).
  Isocitrate <=> Oxalosuccinate. Isocitrate + NADP+ <=> Oxalosuccinate + NADPH + H+ (R01899, EC 1.1.1.42). Catalysed by isocitrate dehydrogenase: icd (BAMTA208_14310).
  Oxalosuccinate <=> 2-Oxoglutarate. Oxalosuccinate <=> 2-Oxoglutarate + CO2 (R00268, EC 1.1.1.42). Catalysed by isocitrate dehydrogenase: icd.
  (S)-Malate <=> Fumarate. (S)-Malate <=> Fumarate + H2O (R01082, EC 4.2.1.2). Catalysed by fumarate hydratase, class II: fumC (BAMTA208_16720).
  D-Glucose 1-phosphate <=> alpha-D-Glucose 6-phosphate (R00959, EC 5.4.2.2). Catalysed by phosphoglucomutase: pgcA (BAMTA208_04345).
  alpha-D-Glucose 6-phosphate <=> beta-D-Glucose 6-phosphate (R02739, EC 5.3.1.9). Catalysed by glucose-6-phosphate isomerase: pgi (BAMTA208_15580).
  beta-D-Glucose 6-phosphate <=> D-Glucono-1,5-lactone 6-phosphate. beta-D-Glucose 6-phosphate + NADP+ <=> D-Glucono-1,5-lactone 6-phosphate + NADPH + H+ (R02736, EC 1.1.1.363, 1.1.1.49). Catalysed by glucose-6-phosphate 1-dehydrogenase: zwf (BAMTA208_12235).
  D-Glucono-1,5-lactone 6-phosphate <=> 6-Phospho-D-gluconate. D-Glucono-1,5-lactone 6-phosphate + H2O <=> 6-Phospho-D-gluconate (R02035, EC 3.1.1.31). Catalysed by 6-phosphogluconolactonase: ykgB (BAMTA208_10620).
  6-Phospho-D-gluconate <=> D-Ribulose 5-phosphate. 6-Phospho-D-gluconate + NADP+ <=> D-Ribulose 5-phosphate + CO2 + NADPH + H+ (R01528, EC 1.1.1.44). Catalysed by 6-phosphogluconate dehydrogenase: gndA (BAMTA208_12240).
  6-Phospho-D-gluconate <=> D-Ribulose 5-phosphate. 6-Phospho-D-gluconate + NAD+ <=> D-Ribulose 5-phosphate + CO2 + NADH + H+ (R10221, EC 1.1.1.343). Catalysed by 6-phosphogluconate dehydrogenase: gndA.
  beta-D-Glucose 6-phosphate <=> D-Glucono-1,5-lactone 6-phosphate. beta-D-Glucose 6-phosphate + NAD+ <=> D-Glucono-1,5-lactone 6-phosphate + NADH + H+ (R10907, EC 1.1.1.363). Catalysed by glucose-6-phosphate 1-dehydrogenase: zwf.
  alpha-D-Glucose 6-phosphate <=> beta-D-Fructose 6-phosphate (R02740, EC 5.3.1.9). Catalysed by glucose-6-phosphate isomerase: pgi.
  alpha-D-Glucose 6-phosphate <=> D-Fructose 6-phosphate (R13199, EC 5.3.1.9). Catalysed by glucose-6-phosphate isomerase: pgi.
  D-Glucose 1-phosphate <=> D-Glucose 6-phosphate (R08639, EC 5.4.2.2). Catalysed by phosphoglucomutase: pgcA.
  D-Glucose 6-phosphate <=> D-Glucose. ATP + D-Glucose <=> ADP + D-Glucose 6-phosphate (R00299, EC 2.7.1.2). Catalysed by glucokinase: glcK (BAMTA208_12770).
  D-Gluconic acid <=> 6-Phospho-D-gluconate. ATP + D-Gluconic acid <=> ADP + 6-Phospho-D-gluconate (R01737, EC 2.7.1.12). Catalysed by gluconokinase: gntK (BAMTA208_17335).
  D-Glucose 6-phosphate <=> D-Fructose 6-phosphate (R00771, EC 5.3.1.9). Catalysed by glucose-6-phosphate isomerase: pgi.
  1D-myo-Inositol 3-phosphate <=> myo-Inositol. 1D-myo-Inositol 3-phosphate + H2O <=> myo-Inositol + Orthophosphate (R01187, EC 3.1.3.25). Catalysed by myo-inositol-1(or 4)-monophosphatase: yktc1 (BAMTA208_00805), suhB (BAMTA208_09805).
  myo-Inositol <=> 2,4,6/3,5-Pentahydroxycyclohexanone. myo-Inositol + NAD+ <=> 2,4,6/3,5-Pentahydroxycyclohexanone + NADH + H+ (R01183, EC 1.1.1.18). Catalysed by myo-inositol 2-dehydrogenase / D-chiro-inositol 1-dehydrogenase: iolG (BAMTA208_20000).
  Starch <=> Maltose + Dextrin. Starch <=> Dextrin + Maltose (R02112, EC 3.2.1.1). Catalysed by alpha-amylase: amyA (BAMTA208_09330).
  Maltodextrin <=> Maltose. Maltodextrin + H2O <=> Maltose (R11262, EC 3.2.1.1). Catalysed by alpha-amylase: amyA.
  L-Homoserine <=> O-Succinyl-L-homoserine. Succinyl-CoA + L-Homoserine <=> CoA + O-Succinyl-L-homoserine (R01777, EC 2.3.1.46). Catalysed by homoserine O-succinyltransferase/O-acetyltransferase: metA (BAMTA208_07040).
  O-Succinyl-L-homoserine <=> Succinate + L-Cystathionine. O-Succinyl-L-homoserine + L-Cysteine <=> L-Cystathionine + Succinate (R03260, EC 2.5.1.48). Catalysed by cystathionine gamma-synthase: metI (BAMTA208_11630).
  Succinate <=> Succinyl-CoA. ATP + Succinate + CoA <=> ADP + Orthophosphate + Succinyl-CoA (R00405, EC 6.2.1.5). Catalysed by succinyl-CoA synthetase alpha subunit: sucD (BAMTA208_09100); succinyl-CoA synthetase beta subunit: sucC (BAMTA208_09105).
  Succinate <=> Fumarate. Quinone + Succinate <=> Hydroquinone + Fumarate (R02164, EC 1.3.5.1). Catalysed by succinate dehydrogenase flavoprotein subunit: sdhA (BAMTA208_13970); succinate dehydrogenase iron-sulfur subunit: sdhB (BAMTA208_13965); succinate dehydrogenase cytochrome b subunit: sdhC (BAMTA208_13975).
  L-Threonine <=> 2-Oxobutanoate. L-Threonine <=> 2-Oxobutanoate + Ammonia (R00996, EC 4.3.1.19). Catalysed by threonine dehydratase: ilvA.
  Penicillin <=> 6-Aminopenicillanate. Penicillin + H2O <=> Carboxylate + 6-Aminopenicillanate (R02170, EC 3.5.1.11). Catalysed by penicillin V amidase: yxeI (BAMTA208_19605).
  Penicillin <=> Penicilloic acid. Penicillin + H2O <=> Penicilloic acid (R06363, EC 3.5.2.6). Catalysed by beta-lactamase class A: penP (BAMTA208_11135).
  Fe-coproporphyrin III <=> Coproporphyrin III. Fe-coproporphyrin III + 2 H+ <=> Coproporphyrin III + Fe2+ (R11329, EC 4.99.1.9). Catalysed by protoporphyrin/coproporphyrin ferrochelatase: hemH.
  Aminofructose 6-phosphate <=> Iminoerythrose 4-phosphate. Aminofructose 6-phosphate + D-Ribose 5-phosphate <=> Iminoerythrose 4-phosphate + Sedoheptulose 7-phosphate (R06590, EC 2.2.1.1). Catalysed by transketolase: tkt.
  AMP <=> ADP. ATP + AMP <=> 2 ADP (R00127, EC 2.7.4.3). Catalysed by adenylate kinase: adk (BAMTA208_00690).
  IMP <=> 1-(5'-Phosphoribosyl)-5-formamido-4-imidazolecarboxamide. IMP + H2O <=> 1-(5'-Phosphoribosyl)-5-formamido-4-imidazolecarboxamide (R01127, EC 3.5.4.10). Catalysed by phosphoribosylaminoimidazolecarboxamide formyltransferase / IMP cyclohydrolase: purH (BAMTA208_03030).
  IMP <=> Xanthosine 5'-phosphate. IMP + NAD+ + H2O <=> Xanthosine 5'-phosphate + NADH + H+ (R01130, EC 1.1.1.205). Catalysed by IMP dehydrogenase: guaB (BAMTA208_00040).
  Xanthosine 5'-phosphate <=> Xanthine. Xanthosine 5'-phosphate + Diphosphate <=> Xanthine + 5-Phospho-alpha-D-ribose 1-diphosphate (R02142, EC 2.4.2.22, 2.4.2.8). Catalysed by hypoxanthine phosphoribosyltransferase: hprT (BAMTA208_00345); xanthine phosphoribosyltransferase: xpt (BAMTA208_05920).
  Xanthosine 5'-phosphate <=> Xanthosine. Xanthosine 5'-phosphate + H2O <=> Xanthosine + Orthophosphate (R02719, EC 3.1.3.5). Catalysed by 5'-nucleotidase: yhcR (BAMTA208_04285), yunD (BAMTA208_16380); 2',3'-cyclic-nucleotide 2'-phosphodiesterase / 3'-nucleotidase / 5'-nucleotidase: yfkN (BAMTA208_03565).
  Xanthosine <=> Xanthine. Xanthosine + Orthophosphate <=> Xanthine + alpha-D-Ribose 1-phosphate (R02297, EC 2.4.2.1). Catalysed by purine-nucleoside phosphorylase: pupG (BAMTA208_05210); purine-nucleoside phosphorylase: deoD (BAMTA208_07315).
  L-Asparagine <=> L-Aspartate. L-Asparagine + H2O <=> L-Aspartate + Ammonia (R00485, EC 3.5.1.1). Catalysed by L-asparaginase: ansA (BAMTA208_12075).
  Sulfate <=> Adenylyl sulfate. ATP + Sulfate <=> Diphosphate + Adenylyl sulfate (R00529, EC 2.7.7.4). Catalysed by sulfate adenylyltransferase: sat (BAMTA208_09355).
  L-Asparagine <=> L-Aspartate. ATP + L-Aspartate + L-Glutamine + H2O <=> AMP + Diphosphate + L-Asparagine + L-Glutamate (R00578, EC 6.3.5.4). Catalysed by asparagine synthase (glutamine-hydrolysing): asnO (BAMTA208_05065), asnB (BAMTA208_14960).
  N-Acetylornithine <=> L-Ornithine. N-Acetylornithine + H2O <=> Acetate + L-Ornithine (R00669, EC 3.5.1.16). Catalysed by acetylornithine deacetylase: yodQ (BAMTA208_07255).
  (S)-Lactate <=> Pyruvate. (S)-Lactate + NAD+ <=> Pyruvate + NADH + H+ (R00703, EC 1.1.1.27). Catalysed by L-lactate dehydrogenase: ldh (BAMTA208_01405).
  Ethanol <=> Acetaldehyde. Ethanol + NADP+ <=> Acetaldehyde + NADPH + H+ (R00746, EC 1.1.1.2). Catalysed by alcohol dehydrogenase (NADP+): adhA (BAMTA208_02480).
  Ethanol <=> Acetaldehyde. Ethanol + NAD+ <=> Acetaldehyde + NADH + H+ (R00754, EC 1.1.1.1). Catalysed by S-(hydroxymethyl)glutathione dehydrogenase / alcohol dehydrogenase: BAMTA208_01520, adhB (BAMTA208_02545); alcohol dehydrogenase, propanol-preferring: BAMTA208_08285.
  5-Phosphoribosylamine <=> 5-Phospho-alpha-D-ribose 1-diphosphate. 5-Phosphoribosylamine + Diphosphate + L-Glutamate <=> L-Glutamine + 5-Phospho-alpha-D-ribose 1-diphosphate + H2O (R01072, EC 2.4.2.14). Catalysed by amidophosphoribosyltransferase: purF (BAMTA208_03015).
  L-Leucine <=> 4-Methyl-2-oxopentanoate. L-Leucine + H2O + NAD+ <=> 4-Methyl-2-oxopentanoate + Ammonia + NADH + H+ (R01088, EC 1.4.1.9). Catalysed by leucine dehydrogenase: bcd.
  L-Leucine <=> 4-Methyl-2-oxopentanoate. L-Leucine + 2-Oxoglutarate <=> 4-Methyl-2-oxopentanoate + L-Glutamate (R01090, EC 2.6.1.42). Catalysed by branched-chain amino acid aminotransferase: ybgE, ilvK.
  alpha-D-Glucose <=> beta-D-Glucose (R01602, EC 5.1.3.3). Catalysed by aldose 1-epimerase: yoxA (BAMTA208_07800).
  beta-D-Glucose <=> beta-D-Glucose 6-phosphate. ATP + beta-D-Glucose <=> ADP + beta-D-Glucose 6-phosphate (R01600, EC 2.7.1.2). Catalysed by glucokinase: glcK.
  Apo-[acyl-carrier protein] <=> Acyl-carrier protein. CoA + Apo-[acyl-carrier protein] <=> Adenosine 3',5'-bisphosphate + Acyl-carrier protein (R01625, EC 2.7.8.7). Catalysed by holo-[acyl-carrier protein] synthase: acpS (BAMTA208_02235).
  alpha-D-Glucose <=> alpha-D-Glucose 6-phosphate. ATP + alpha-D-Glucose <=> ADP + alpha-D-Glucose 6-phosphate (R01786, EC 2.7.1.2). Catalysed by glucokinase: glcK.
  N-Acetylornithine <=> N-Acetyl-L-glutamate 5-semialdehyde. N-Acetylornithine + 2-Oxoglutarate <=> N-Acetyl-L-glutamate 5-semialdehyde + L-Glutamate (R02283, EC 2.6.1.11). Catalysed by acetylornithine/N-succinyldiaminopimelate aminotransferase: argD (BAMTA208_11995).
  N6-Acetyl-LL-2,6-diaminoheptanedioate <=> LL-2,6-Diaminoheptanedioate. N6-Acetyl-LL-2,6-diaminoheptanedioate + H2O <=> Acetate + LL-2,6-Diaminoheptanedioate (R02733, EC 3.5.1.47). Catalysed by N-acetyldiaminopimelate deacetylase: dapL (BAMTA208_10050).
  (R,R)-Butane-2,3-diol <=> (R)-Acetoin. (R,R)-Butane-2,3-diol + NAD+ <=> (R)-Acetoin + NADH + H+ (R02946, EC 1.1.1.4). Catalysed by (R,R)-butanediol dehydrogenase / meso-butanediol dehydrogenase / diacetyl reductase: gutB1 (BAMTA208_00810), bdhA (BAMTA208_02880), gutB5 (BAMTA208_08315).
  (S)-3-Hydroxybutanoyl-CoA <=> Crotonoyl-CoA. (S)-3-Hydroxybutanoyl-CoA <=> Crotonoyl-CoA + H2O (R03026, EC 4.2.1.150). Catalysed by short-chain-enoyl-CoA hydratase: yngF (BAMTA208_07860).
  Links (S)-2-Methylbutanoyl-CoA and CoA. (S)-2-Methylbutanoyl-CoA + Enzyme N6-(dihydrolipoyl)lysine <=> CoA + [Dihydrolipoyllysine-residue (2-methylpropanoyl)transferase] S-(2-methylbutanoyl)dihydrolipoyllysine (R03174, EC 2.3.1.168). Catalysed by 2-oxoisovalerate dehydrogenase E2 component (dihydrolipoyl transacylase): bkdB (BAMTA208_12320).
  5-Phosphoribosylamine <=> 5'-Phosphoribosylglycinamide. ATP + 5-Phosphoribosylamine + Glycine <=> ADP + Orthophosphate + 5'-Phosphoribosylglycinamide (R04144, EC 6.3.4.13). Catalysed by phosphoribosylamine---glycine ligase: purD (BAMTA208_03035).
  5'-Phosphoribosylglycinamide <=> 5'-Phosphoribosyl-N-formylglycinamide. 10-Formyltetrahydrofolate + 5'-Phosphoribosylglycinamide <=> Tetrahydrofolate + 5'-Phosphoribosyl-N-formylglycinamide (R04325, EC 2.1.2.2). Catalysed by phosphoribosylglycinamide formyltransferase 1: purN (BAMTA208_03025).
  5'-Phosphoribosyl-N-formylglycinamide <=> 2-(Formamido)-N1-(5'-phosphoribosyl)acetamidine. ATP + 5'-Phosphoribosyl-N-formylglycinamide + L-Glutamine + H2O <=> ADP + Orthophosphate + 2-(Formamido)-N1-(5'-phosphoribosyl)acetamidine + L-Glutamate (R04463, EC 6.3.5.3). Catalysed by phosphoribosylformylglycinamidine synthase subunit PurS: purS (BAMTA208_03000); phosphoribosylformylglycinamidine synthase subunit PurQ / glutaminase: purQ; phosphoribosylformylglycinamidine synthase subunit PurL: purL (BAMTA208_03010).
  2-(Formamido)-N1-(5'-phosphoribosyl)acetamidine <=> Aminoimidazole ribotide. ATP + 2-(Formamido)-N1-(5'-phosphoribosyl)acetamidine <=> ADP + Orthophosphate + Aminoimidazole ribotide (R04208, EC 6.3.3.1). Catalysed by phosphoribosylformylglycinamidine cyclo-ligase: purM (BAMTA208_03020).
  Aminoimidazole ribotide <=> 5-Carboxyamino-1-(5-phospho-D-ribosyl)imidazole. ATP + Aminoimidazole ribotide + HCO3- <=> ADP + Orthophosphate + 5-Carboxyamino-1-(5-phospho-D-ribosyl)imidazole (R07404, EC 6.3.4.18). Catalysed by 5-(carboxyamino)imidazole ribonucleotide synthase: purK (BAMTA208_02985).
  5-Carboxyamino-1-(5-phospho-D-ribosyl)imidazole <=> 1-(5-Phospho-D-ribosyl)-5-amino-4-imidazolecarboxylate (R07405, EC 5.4.99.18). Catalysed by 5-(carboxyamino)imidazole ribonucleotide mutase: purE (BAMTA208_02980).
  1-(5-Phospho-D-ribosyl)-5-amino-4-imidazolecarboxylate <=> 1-(5'-Phosphoribosyl)-5-amino-4-(N-succinocarboxamide)-imidazole. ATP + 1-(5-Phospho-D-ribosyl)-5-amino-4-imidazolecarboxylate + L-Aspartate <=> ADP + Orthophosphate + 1-(5'-Phosphoribosyl)-5-amino-4-(N-succinocarboxamide)-imidazole (R04591, EC 6.3.2.6). Catalysed by phosphoribosylaminoimidazole-succinocarboxamide synthase: purC (BAMTA208_02995).
  1-(5'-Phosphoribosyl)-5-amino-4-(N-succinocarboxamide)-imidazole <=> 1-(5'-Phosphoribosyl)-5-amino-4-imidazolecarboxamide. 1-(5'-Phosphoribosyl)-5-amino-4-(N-succinocarboxamide)-imidazole <=> Fumarate + 1-(5'-Phosphoribosyl)-5-amino-4-imidazolecarboxamide (R04559, EC 4.3.2.2). Catalysed by adenylosuccinate lyase: purB (BAMTA208_02990).
  1-(5'-Phosphoribosyl)-5-amino-4-imidazolecarboxamide <=> 1-(5'-Phosphoribosyl)-5-formamido-4-imidazolecarboxamide. 10-Formyltetrahydrofolate + 1-(5'-Phosphoribosyl)-5-amino-4-imidazolecarboxamide <=> Tetrahydrofolate + 1-(5'-Phosphoribosyl)-5-formamido-4-imidazolecarboxamide (R04560, EC 2.1.2.3). Catalysed by phosphoribosylaminoimidazolecarboxamide formyltransferase / IMP cyclohydrolase: purH.
  5'-Phosphoribosylglycinamide <=> 5'-Phosphoribosyl-N-formylglycinamide. Formate + ATP + 5'-Phosphoribosylglycinamide <=> ADP + Orthophosphate + 5'-Phosphoribosyl-N-formylglycinamide (R06974, EC 6.3.1.21). Catalysed by phosphoribosylglycinamide formyltransferase 2: purT (BAMTA208_01085).
  N6-Acetyl-LL-2,6-diaminoheptanedioate <=> N-Acetyl-L-2-amino-6-oxopimelate. N6-Acetyl-LL-2,6-diaminoheptanedioate + 2-Oxoglutarate <=> N-Acetyl-L-2-amino-6-oxopimelate + L-Glutamate (R04467, EC 2.6.1.-). Catalysed by aminotransferase: patA (BAMTA208_10145).
  2-Octaprenyl-6-methoxy-1,4-benzoquinone <=> 2-Octaprenyl-3-methyl-6-methoxy-1,4-benzoquinone. 2-Octaprenyl-6-methoxy-1,4-benzoquinone + S-Adenosyl-L-methionine <=> 2-Octaprenyl-3-methyl-6-methoxy-1,4-benzoquinone + S-Adenosyl-L-homocysteine (R04990). Catalysed by demethylmenaquinone methyltransferase / 2-methoxy-6-polyprenyl-1,4-benzoquinol methylase: menH.
  meso-2,3-Butanediol <=> (S)-Acetoin. meso-2,3-Butanediol + NAD+ <=> (S)-Acetoin + NADH + H+ (R10504, EC 1.1.1.-). Catalysed by (R,R)-butanediol dehydrogenase / meso-butanediol dehydrogenase / diacetyl reductase: gutB1, bdhA, gutB5.
  Links Sinigrin and Sinigrin-6-phosphate. Sinigrin + Protein N(pi)-phospho-L-histidine <=> Sinigrin-6-phosphate + Protein histidine (R13791, EC 2.7.1.-). Catalysed by beta-glucoside PTS system EIICBA component: bglP (BAMTA208_19825).
  UDP-glucose <=> D-Glucose 1-phosphate. UTP + D-Glucose 1-phosphate <=> Diphosphate + UDP-glucose (R00289, EC 2.7.7.9). Catalysed by UTP--glucose-1-phosphate uridylyltransferase: yngB (BAMTA208_07875), gtaB (BAMTA208_18060).
  D-Fructose <=> D-Fructose 6-phosphate. ATP + D-Fructose <=> ADP + D-Fructose 6-phosphate (R00760, EC 2.7.1.4). Catalysed by fructokinase: ydjE (BAMTA208_02835), ydhR (BAMTA208_19585).
  Sucrose <=> D-Fructose. Sucrose + H2O <=> D-Fructose + D-Glucose (R00801, EC 3.2.1.20, 3.2.1.26). Catalysed by alpha-glucosidase: yugT (BAMTA208_15535); beta-fructofuranosidase: BAMTA208_17540, sacA (BAMTA208_19245).
  (S)-3-Methyl-2-oxopentanoic acid + Enzyme N6-(lipoyl)lysine <=> [Dihydrolipoyllysine-residue (2-methylpropanoyl)transferase] S-(2-methylbutanoyl)dihydrolipoyllysine + CO2 (R04225, EC 1.2.4.4). Catalysed by 2-oxoisovalerate dehydrogenase E1 component subunit alpha: bkdAA (BAMTA208_12330); 2-oxoisovalerate dehydrogenase E1 component subunit beta: bkdAB (BAMTA208_12325).
  Prephytoene diphosphate <=> all-trans-Phytoene + Diphosphate (R07270, EC 2.5.1.32). Catalysed by 15-cis-phytoene synthase: yisP.
  Enzyme N6-(dihydrolipoyl)lysine + NAD+ <=> Enzyme N6-(lipoyl)lysine + NADH + H+ (R07618, EC 1.8.1.4). Catalysed by dihydrolipoyl dehydrogenase: acoL, pdhD, lpdV.
  Sinigrin-6-phosphate + H2O <=> Allyl isothiocyanate + Sulfate + D-Glucose 6-phosphate (R13792, EC 3.2.1.86). Catalysed by 6-phospho-beta-glucosidase: bglC (BAMTA208_01535), bglA (BAMTA208_07345), ydhP (BAMTA208_19580), bglH (BAMTA208_19820).

[Other genes on the map]
  nos (BAMTA208_03465): nitric-oxide synthase [K00491; EC 1.14.14.47]
  plsX (BAMTA208_09200): putative phosphate acyltransferase [K03621; EC 2.3.1.274]
  lytD (BAMTA208_18100): N-acetylglucosaminidase (major autolysin) (CWBP90) [K23989; EC 3.2.1.96]

[Modules complete in this genome]
  Valine/isoleucine biosynthesis, pyruvate => valine / 2-oxobutanoate => isoleucine (M00019)
  Cysteine biosynthesis, serine => cysteine (M00021)
  Shikimate pathway, phosphoenolpyruvate + erythrose-4P => chorismate (M00022)
  Riboflavin biosynthesis, plants and bacteria, GTP => riboflavin/FMN/FAD (M00125)
  C10-C20 isoprenoid biosynthesis, bacteria (M00364)
  Histidine biosynthesis, PRPP => histidine (M00026)
  Menaquinone biosynthesis, chorismate (+ polyprenyl-PP) => menaquinol (M00116)
  Pantothenate biosynthesis, valine/L-aspartate => pantothenate (M00119)
  Threonine biosynthesis, aspartate => homoserine => threonine (M00018)
  C5 isoprenoid biosynthesis, non-mevalonate pathway (M00096)
  Leucine biosynthesis, 2-oxoisovalerate => 2-oxoisocaproate (M00432)
  Siroheme biosynthesis, glutamyl-tRNA => siroheme (M00846)
  dTDP-L-Rha biosynthesis, Glc-1P => dTDP-L-Rha (M00793)
  Bacilysin biosynthesis, prephenate => bacilysin (M00787)
